Vitamin B2 metabolism in Staphylococcus aureus M0312
Subsystem of AGORA2 Staphylococcus aureus M0312, a genome-scale metabolic model of Staphylococcus aureus M0312, version 2.01. It holds 14 reactions and 14 genes.

1. 3,4-Dihydroxy-2-butanone-4-phosphate synthase (DB4PS), EC 4.1.99.12
   D-ribulose 5-phosphate(2-) => 3,4-dihydroxy-2-butanone 4-phosphate + Formate + H+  (cytosol)
   Genes: 1224928.3.1356_6.peg
   MetaNetX MNXR26412

2. riboflavin synthase (RBFSa), EC 2.5.1.9
   4-(1-D-Ribitylamino)-5-aminouracil + 3,4-dihydroxy-2-butanone 4-phosphate => 6,7-Dimethyl-8-(1-D-ribityl)lumazine + 2 H2O + phosphate  (cytosol)
   Genes: 1224928.3.1355_8.peg
   MetaNetX MNXR82301

3. riboflavin synthase (RBFSb), EC 2.5.1.9
   2 6,7-Dimethyl-8-(1-D-ribityl)lumazine => 4-(1-D-Ribitylamino)-5-aminouracil + Riboflavin  (cytosol)
   Genes: 1224928.3.1357_10.peg
   MetaNetX MNXR84099

4. Riboflavin Kinase (RBFK), EC 2.7.1.26
   ATP + Riboflavin => ADP + FMN + H+  (cytosol)
   Genes: 1224928.3.788_19_17.peg
   KEGG R00549; MetaNetX MNXR103429

5. FMN Adenylyltransferase (FMNAT), EC 2.7.7.2
   ATP + FMN + H+ => FAD + Diphosphate  (cytosol)
   Genes: 1224928.3.788_19_17.peg
   Rhea 17240; KEGG R00161; MetaNetX MNXR95501

6. FMN reductase (FMNRx), EC 1.5.1.29
   FMN + H+ + NADH => Reduced FMN + NAD+  (cytosol)
   Genes: B961_RS17495
   MetaNetX MNXR69003

7. diaminohydroxyphosphoribosylaminopryrimidine deaminase (25drapp) (DHPPDA2), EC 3.5.4.26
   2,5-Diamino-6-(ribosylamino)-4-(3H)-pyrimidinone 5-phosphate + H2O + H+ => 5-Amino-6-(5-phosphoribosylamino)uracil + Ammonium  (cytosol)
   Genes: 1224928.3.1358_2_5.peg

8. 5-amino-6-(5-phosphoribosylamino)uracil reductase (APRAUR), EC 1.1.1.193
   5-Amino-6-(5-phosphoribosylamino)uracil + H+ + NADPH => 5-Amino-6-(5-phosphoribitylamino)uracil + NADP+  (cytosol)
   Genes: 1224928.3.1358_2_5.peg
   MetaNetX MNXR745

9. pyrimidine phosphatase (PMDPHT), EC 3.1.3.-
   5-Amino-6-(5-phosphoribitylamino)uracil + H2O => 4-(1-D-Ribitylamino)-5-aminouracil + phosphate  (cytosol)
   Genes: 1224928.3.427.peg
   MetaNetX MNXR4352

10. Ferroxidase (FERO), EC 1.16.3.1
   4 Fe2+ + 4 H+ + O2 => 4 Fe3+ + 2 H2O  (cytosol)
   Genes: B961_RS12660
   MetaNetX MNXR2250

11. GTP cyclohydrolase II (GTPCII), EC 3.5.4.25
   GTP + 3 H2O => 2,5-Diamino-6-hydroxy-4-(5-phosphoribosylamino)-pyrimidine + Formate + 2 H+ + Diphosphate  (cytosol)
   Genes: 1224928.3.1356_6.peg
   MetaNetX MNXR2835

12. diaminohydroxyphosphoribosylaminopyrimidine deaminase (DHPPDA), EC 3.5.4.26
   2,5-Diamino-6-hydroxy-4-(5-phosphoribosylamino)-pyrimidine + H2O + H+ => 5-Amino-6-(5-phosphoribosylamino)uracil + Ammonium  (cytosol)
   Genes: B961_RS10490 and B961_RS10490
   MetaNetX MNXR82287

13. GTP diphosphokinase (GTPDPK), EC 2.7.6.5
   ATP + GTP => AMP + Guanosine 3-diphosphate 5-triphosphate + H+  (cytosol)
   Genes: B961_RS09780 or (B961_RS14715 or B961_RS05770)
   MetaNetX MNXR69192

14. 5-Nucleotidase (dTMP) (NTD5_a), EC 3.1.3.35, 3.1.3.5, 3.1.3.89
   H2O + NMN => phosphate + N-Ribosylnicotinamide  (cytosol)
   Genes: B961_RS15975 or B961_RS19135
   MetaNetX MNXR15016

Genes: 1224928.3.1358_2_5.peg, 1224928.3.1356_6.peg, B961_RS10490, B961_RS12660, 1224928.3.788_19_17.peg, B961_RS17495, B961_RS09780, B961_RS14715, B961_RS05770, B961_RS15975, B961_RS19135, 1224928.3.427.peg, 1224928.3.1355_8.peg, 1224928.3.1357_10.peg